Glycine, serine, alanine, and threonine metabolism in Megamonas funiformis YIT 11815
Subsystem of EMBL GEMs Megamonas funiformis YIT 11815, a genome-scale metabolic model of Megamonas funiformis YIT 11815. It holds 3 reactions and 3 genes.
The model file names no subsystems; reactions are grouped by the subsystem or pathway that their identifiers have in BiGG, VMH, KEGG or MetaCyc, so a group may be only a fragment of its pathway.

reaction | equation | compartment | EC | gene rule | PMID
HSDx | L-Homoserine + Nicotinamide adenine dinucleotide ⇌ L-Aspartate 4-semialdehyde + H+ + Nicotinamide adenine dinucleotide - reduced | cytosol | 1.1.1.3 | WP_008537284.1 | -
L-allo-Threonine Aldolase | L-Allo-threonine → Acetaldehyde + Glycine | cytosol | 4.1.2.5 | WP_008540010.1 | -
Threonine aldolase | L-Threonine → Acetaldehyde + Glycine | cytosol | 4.1.2.5 | WP_008540010.1 or WP_039881294.1 | -